Folate biosynthesis in Pluralibacter gergoviae
Subsystem of KBase model GCF_000757785.1, a genome-scale metabolic model of Pluralibacter gergoviae. It holds 15 reactions and 10 genes.
The model file names no subsystems; reactions are grouped by the subsystem or pathway that their identifiers have in BiGG, VMH, KEGG or MetaCyc, so a group may be only a fragment of its pathway.

reaction | equation | compartment | EC | gene rule | PMID
rxn01313_c0: 5,6,7,8-tetrahydrobiopterin:NAD+ oxidoreductase | NADH + H+ + Dihydrobiopterin <-> NAD + Tetrahydrobiopterin | cytosol | 1.5.1.34, 1.6.99.7 | LG71_RS21670 | -
rxn01314_c0: 5,6,7,8-tetrahydrobiopterin:NADP+ oxidoreductase | NADPH + H+ + Dihydrobiopterin <-> NADP + Tetrahydrobiopterin | cytosol | 1.5.1.34 | LG71_RS21670 | -
rxn01257_c0: chorismate:L-glutamine aminotransferase | L-Glutamine + Chorismate <-> L-Glutamate + ADC | cytosol | 2.6.1.85 | LG71_RS02775 or LG71_RS17890 or LG71_RS14435 | -
rxn01603_c0: 7,8-dihydropteroate:L-glutamate ligase (ADP-forming) | ATP + L-Glutamate + Dihydropteroate -> ADP + Phosphate + H+ + Dihydrofolate | cytosol | 6.3.2.12, 6.3.2.17 | LG71_RS11450 | -
rxn00689_c0: Tetrahydrofolate:L-glutamate gamma-ligase (ADP-forming) | ATP + L-Glutamate + Tetrahydrofolate -> ADP + Phosphate + H+ + THF-L-glutamate | cytosol | 6.3.2.17 | LG71_RS11450 | -
rxn03841_c0: 4-amino-4-deoxychorismate pyruvate-lyase | ADC -> Pyruvate + H+ + ABEE | cytosol | 4.1.3.38 | LG71_RS18495 | -
rxn02201_c0: 2-amino-4-hydroxy-6-hydroxymethyl-7,8-dihydropteridine-diphosphate:4-aminobenzoate 2-amino-4-hydroxydihydropteridine-6-methenyltransferase | ABEE + 2-Amino-4-hydroxy-6-hydroxymethyl-7-8-dihydropteridinediphosphate -> PPi + H+ + Dihydropteroate | cytosol | 2.5.1.15 | LG71_RS01080 | -
rxn02200_c0: 2-amino-4-hydroxy-6-hydroxymethyl-7,8-dihydropteridine:4-aminobenzoate 2-amino-4-hydroxydihydropteridine-6-methenyltransferase | ABEE + 6-hydroxymethyl dihydropterin <-> H2O + Dihydropteroate | cytosol | 2.5.1.15 | LG71_RS01080 | -
rxn00302_c0: GTP 8,9-hydrolase | H2O + GTP -> Formamidopyrimidine nucleoside triphosphate | cytosol | 3.5.4.16 | LG71_RS12260 | -
rxn03419_c0: formamidopyrimidine nucleoside triphosphate amidohydrolase | H2O + Formamidopyrimidine nucleoside triphosphate <-> Formate + H+ + 2,5-Diaminopyrimidine nucleoside triphosphate | cytosol | 3.5.4.16 | LG71_RS12260 | -
rxn03421_c0: 2,5-Diaminopyrimidine nucleoside triphosphate mutase | 2,5-Diaminopyrimidine nucleoside triphosphate <-> 2,5-Diamino-6-(5'-triphosphoryl-3',4'-trihydroxy-2'-oxopentyl)- amino-4-oxopyrimidine | cytosol | 3.5.4.16 | LG71_RS12260 | -
rxn03174_c0: 2-Amino-4-hydroxy-6-(erythro-1,2,3-trihydroxypropyl) dihydropteridine triphosphate hydrolase | 2,5-Diamino-6-(5'-triphosphoryl-3',4'-trihydroxy-2'-oxopentyl)- amino-4-oxopyrimidine -> H2O + 7,8-Dihydroneopterin 3'-triphosphate | cytosol | 3.5.4.16 | LG71_RS12260 | -
rxn03167_c0: 2-Amino-4-hydroxy-6-(erythro-1,2,3-trihydroxypropyl) dihydropteridine triphosphate phosphohydrolase (alkaline optimum) | 3 H2O + 7,8-Dihydroneopterin 3'-triphosphate -> 3 Phosphate + 3 H+ + Dihydroneopterin | cytosol | 3.1.3.1 | - | -
rxn02504_c0: 2-amino-4-hydroxy-6-(D-erythro-1,2,3-trihydroxypropyl)-7,8-dihydropteridine glycolaldehyde-lyase | Dihydroneopterin <-> Glycolaldehyde + 6-hydroxymethyl dihydropterin | cytosol | 4.1.2.25 | LG71_RS00365 | -
rxn02503_c0: ATP:2-amino-4-hydroxy-6-hydroxymethyl-7,8-dihydropteridine 6'-pyrophosphotransferase | ATP + 6-hydroxymethyl dihydropterin <-> AMP + H+ + 2-Amino-4-hydroxy-6-hydroxymethyl-7-8-dihydropteridinediphosphate | cytosol | 2.7.6.3 | LG71_RS23815 | -

Genes: LG71_RS01080, LG71_RS00365, LG71_RS12260, LG71_RS23815, LG71_RS21670, LG71_RS18495, LG71_RS02775, LG71_RS17890, LG71_RS14435, LG71_RS11450